KBase model GCF_001953195.1: Pentose and glucuronate interconversions
Organism: Acinetobacter soli
3 reactions and 3 genes.
The model file names no subsystems; reactions are grouped by the subsystem or pathway that their identifiers have in BiGG, VMH, KEGG or MetaCyc, so a group may be only a fragment of its pathway.

1. UTP:alpha-D-glucose-1-phosphate uridylyltransferase (rxn00213_c0), EC 2.7.7.9
   UTP + Glucose-1-phosphate ⇌ PPi + UDP-glucose  (cytosol)
   Genes: BEN76_RS13655
   KEGG R00289

2. 2,5-dioxopentanoate:NADP+ 5-oxidoreductase (rxn00196_c0), EC 1.2.1.26, 1.2.1.3
   H2O + NADP + 2,5-Dioxopentanoate → NADPH + 2-Oxoglutarate + 2 H+  (cytosol)
   Genes: BEN76_RS05095
   KEGG R00264

3. L-Arabitol:NADP+ 1-oxidoreductase (rxn01291_c0), EC 1.1.1.21
   NADP + L-Lyxitol ⇌ NADPH + H+ + L-Arabinose  (cytosol)
   Genes: BEN76_RS11435
   KEGG R01759